Phenylalanine metabolism in Ruminococcus lactaris ATCC 29176
Subsystem of AGORA 1.03 Ruminococcus lactaris ATCC 29176, a genome-scale metabolic model of Ruminococcus lactaris ATCC 29176. It holds 11 reactions and 14 genes.

1. 3-deoxy-D-arabino-heptulosonate 7-phosphate synthetase (DDPA), EC 2.5.1.54
   D-Erythrose 4-phosphate + H2O + Phosphoenolpyruvate => 2-Dehydro-3-deoxy-D-arabino-heptonate 7-phosphate + phosphate  (cytosol)
   Genes: 471875.6.peg.1872 and 471875.6.peg.1964

2. 3-dehydroquinate synthase (DHQS), EC 4.2.3.4
   2-Dehydro-3-deoxy-D-arabino-heptonate 7-phosphate => 3-Dehydroquinate + phosphate  (cytosol)
   Genes: 471875.6.peg.1963

3. 3-dehydroquinate dehydratase, irreversible (DHQTi), EC 4.2.1.10
   3-Dehydroquinate => 3-Dehydroshikimate + H2O  (cytosol)
   Genes: 471875.6.peg.761

4. shikimate dehydrogenase (SHK3Dr), EC 1.1.1.25, 1.1.1.282
   3-Dehydroshikimate + H+ + NADPH <=> NADP+ + Shikimate  (cytosol)
   Genes: 471875.6.peg.397 or 471875.6.peg.763

5. shikimate kinase (SHKK), EC 2.7.1.71
   ATP + Shikimate => ADP + H+ + Shikimate 5-phosphate  (cytosol)
   Genes: 471875.6.peg.2380 or 471875.6.peg.630

6. 3-phosphoshikimate 1-carboxyvinyltransferase (PSCVT), EC 2.5.1.19
   Phosphoenolpyruvate + Shikimate 5-phosphate <=> 5-O-(1-Carboxyvinyl)-3-phosphoshikimate + phosphate  (cytosol)
   Genes: 471875.6.peg.1252

7. chorismate synthase (CHORS), EC 4.2.3.5
   5-O-(1-Carboxyvinyl)-3-phosphoshikimate => chorismate + phosphate  (cytosol)
   Genes: 471875.6.peg.1030

8. chorismate mutase (CHORM), EC 5.4.99.5
   chorismate => Prephenate  (cytosol)
   Genes: 471875.6.peg.1876 or 471875.6.peg.2380

9. L-arogenate:2-oxoglutarate aminotransferase (LARGNAT)
   L-Arogenate + Oxaloacetate <=> L-aspartate(1-) + Prephenate  (cytosol)
   Genes: 471875.6.peg.638

10. prephenate dehydratase (PPNDH), EC 4.2.1.51, 4.2.1.91
   H+ + Prephenate => CO2 + H2O + keto-phenylpyruvate  (cytosol)
   Genes: 471875.6.peg.1876

11. Phenylalanine Transaminase (PHETA1), EC 2.6.1.1, 2.6.1.5, 2.6.1.57
   2-Oxoglutarate + L-phenylalanine <=> L-glutamate(1-) + keto-phenylpyruvate  (cytosol)
   Genes: 471875.6.peg.639 or 471875.6.peg.1234